Nucleotide salvage pathway in Erysipelotrichaceae bacterium 5 2 54FAA
Subsystem of AGORA2 Erysipelotrichaceae bacterium 5 2 54FAA, a genome-scale metabolic model of Erysipelotrichaceae bacterium 5 2 54FAA, version 2.01. It holds 4 reactions and 4 genes.

reaction | equation | compartment | EC | gene rule | PMID
Adenine Phosphoribosyltransferase | Adenine + 5-Phospho-alpha-D-ribose 1-diphosphate -> AMP + Diphosphate | cytosol | 2.4.2.7, 2.4.2.8 | 552396.3.peg.1035 | -
Guanine Phosphoribosyltransferase | Guanine + 5-Phospho-alpha-D-ribose 1-diphosphate -> GMP + Diphosphate | cytosol | 2.4.2.22, 2.4.2.7, 2.4.2.8 | 552396.3.peg.195 | -
Hypoxanthine Phosphoribosyltransferase (Hypoxanthine) | Hypoxanthine + 5-Phospho-alpha-D-ribose 1-diphosphate -> IMP + Diphosphate | cytosol | 2.4.2.8 | 552396.3.peg.195 | -
uracil phosphoribosyltransferase | 5-Phospho-alpha-D-ribose 1-diphosphate + uracil -> Diphosphate + UMP | cytosol | 2.4.2.9 | 552396.3.peg.1585 or (552396.3.peg.1585 and 552396.3.peg.224) | -

Genes: 552396.3.peg.1035, 552396.3.peg.195, 552396.3.peg.1585, 552396.3.peg.224